Degradation of aromatic compounds - Buceros rhinoceros silvestris (rhinoceros hornbill)
KEGG pathway brhi01220
Organism: Buceros rhinoceros silvestris (rhinoceros hornbill) (Eukaryotes > Animals > Birds > other Telluraves)
Projected from a reference pathway through KEGG orthologs, so not all of it need apply to this organism.
Class: Pathway map

## Reactions
* epsilon-Caprolactone => 6-Hydroxyhexanoic acid. epsilon-Caprolactone + H2O <=> 6-Hydroxyhexanoic acid (R03751, EC 3.1.1.17). Catalysed by gluconolactonase: RGN (104497933), 104500286.
* 6-Hydroxyhexanoic acid => Adipate semialdehyde. 6-Hydroxyhexanoic acid + NADP+ <=> Adipate semialdehyde + NADPH + H+ (R05231, EC 1.1.1.2). Catalysed by alcohol dehydrogenase (NADP+): AKR1A1 (104489362).
* 1-Hydroxymethylnaphthalene => 1-Naphthaldehyde. 1-Hydroxymethylnaphthalene + NAD+ <=> 1-Naphthaldehyde + NADH + H+ (R06917, EC 1.1.1.1). Catalysed by S-(hydroxymethyl)glutathione dehydrogenase / alcohol dehydrogenase: ADH5 (104500931).
* (2-Naphthyl)methanol => 2-Naphthaldehyde. (2-Naphthyl)methanol + NAD+ <=> 2-Naphthaldehyde + NADH + H+ (R06927, EC 1.1.1.1). Catalysed by S-(hydroxymethyl)glutathione dehydrogenase / alcohol dehydrogenase: ADH5.
